A KEGG organism pathway
Organism: Mycobacterium intracellulare ATCC 13950 (Prokaryotes > Bacteria > Actinomycetota > Mycobacterium)
Derived from the reference map by orthology, which does not show that the pathway is active here.

Reactions
  1,2-Dichloroethane => 2-Chloroethanol. 1,2-Dichloroethane + H2O <=> 2-Chloroethanol + Hydrochloric acid (R05284, EC 3.8.1.5). Catalysed by haloalkane dehalogenase: OCU_03170, OCU_21170.
  Chloroacetaldehyde => Chloroacetic acid. Chloroacetaldehyde + NAD+ + H2O <=> Chloroacetic acid + NADH + H+ (R05286, EC 1.2.1.3). Catalysed by aldehyde dehydrogenase (NAD+): OCU_13910, OCU_06090, OCU_48610, OCU_50240, OCU_49670, OCU_08010, OCU_12460, OCU_33900, OCU_13130, OCU_14740, OCU_08200, OCU_19220, OCU_11780, OCU_17300.
  Chloroacetic acid => Glycolate. Chloroacetic acid + H2O <=> Glycolate + Hydrochloric acid (R05287, EC 3.8.1.2). Catalysed by 2-haloacid dehalogenase: OCU_06400, OCU_01480.
  trans-1,3-Dichloropropene => trans-3-Chloro-2-propene-1-ol. trans-1,3-Dichloropropene + H2O <=> trans-3-Chloro-2-propene-1-ol + Hydrochloric acid (R05367, EC 3.8.1.5). Catalysed by haloalkane dehalogenase: OCU_03170, OCU_21170.
  trans-3-Chloro-2-propene-1-ol => trans-3-Chloroallyl aldehyde. trans-3-Chloro-2-propene-1-ol + NAD+ <=> trans-3-Chloroallyl aldehyde + NADH + H+ (R05233, EC 1.1.1.1). Catalysed by S-(hydroxymethyl)glutathione dehydrogenase / alcohol dehydrogenase: OCU_21070, OCU_06020; alcohol dehydrogenase, propanol-preferring: OCU_26730.
  trans-3-Chloroallyl aldehyde => trans-3-Chloroacrylic acid. trans-3-Chloroallyl aldehyde + H2O <=> trans-3-Chloroacrylic acid + 2 H+ (R05237, EC 1.2.1.3). Catalysed by aldehyde dehydrogenase (NAD+): OCU_13910, OCU_06090, OCU_48610, OCU_50240, OCU_49670, OCU_08010, OCU_12460, OCU_33900, OCU_13130, OCU_14740, OCU_08200, OCU_19220, OCU_11780, OCU_17300.
  cis-1,3-Dichloropropene => cis-3-Chloro-2-propene-1-ol. cis-1,3-Dichloropropene + H2O <=> cis-3-Chloro-2-propene-1-ol + Hydrochloric acid (R05368, EC 3.8.1.5). Catalysed by haloalkane dehalogenase: OCU_03170, OCU_21170.
  cis-3-Chloro-2-propene-1-ol => cis-3-Chloroallyl aldehyde. cis-3-Chloro-2-propene-1-ol + NAD+ <=> cis-3-Chloroallyl aldehyde + NADH + H+ (R05234, EC 1.1.1.1). Catalysed by S-(hydroxymethyl)glutathione dehydrogenase / alcohol dehydrogenase: OCU_21070, OCU_06020; alcohol dehydrogenase, propanol-preferring: OCU_26730.
  cis-3-Chloroallyl aldehyde => cis-3-Chloroacrylic acid. cis-3-Chloroallyl aldehyde + H2O <=> cis-3-Chloroacrylic acid + 2 H+ (R05238, EC 1.2.1.3). Catalysed by aldehyde dehydrogenase (NAD+): OCU_13910, OCU_06090, OCU_48610, OCU_50240, OCU_49670, OCU_08010, OCU_12460, OCU_33900, OCU_13130, OCU_14740, OCU_08200, OCU_19220, OCU_11780, OCU_17300.

The pathway described above: Chloroalkane and chloroalkene degradation - Mycobacterium intracellulare ATCC 13950
KEGG pathway mia00625
Class: Metabolism > Xenobiotics biodegradation and metabolism
